Lactobacillus plantarum strain LP2 (Tjmoutinho/Lactobacillus): Cysteine and methionine metabolism
Organism: Lactiplantibacillus plantarum
17 reactions and 18 genes.
The model file names no subsystems; reactions are grouped by the subsystem or pathway that their identifiers have in BiGG, VMH, KEGG or MetaCyc, so a group may be only a fragment of its pathway.

1. acetyl-CoA:L-serine O-acetyltransferase, EC 2.3.1.30
   Acetyl-CoA + L-Serine -> CoA + O-Acetyl-L-serine  (cytosol)
   Genes: 1590_._467_._peg_._220

2. Methylthioadenosine methylthioribohydrolase, EC 3.2.2.16, 3.2.2.9
   H2O + 5-Methylthioadenosine <-> Adenine + 5-Methylthio-D-ribose  (cytosol)
   Genes: 1590_._467_._peg_._1907 and 1590_._467_._peg_._1907

3. S-Adenosyl-L-homocysteine homocysteinylribohydrolase, EC 3.2.2.9
   H2O + S-Adenosyl-homocysteine <-> Adenine + S-Ribosylhomocysteine  (cytosol)
   Genes: 1590_._467_._peg_._1907 and 1590_._467_._peg_._1907

4. L-Cysteine hydrogen-sulfide-lyase (deaminating; pyruvate-forming), EC 4.1.99.1, 4.4.1.1, 4.4.1.28
   H2O + L-Cysteine -> NH3 + Pyruvate + H+ + H2S  (cytosol)
   Genes: 1590_._467_._peg_._221

5. O4-succinyl-L-homoserine:hydrogen sulfide S-(3-amino-3-carboxypropyl)transferase, EC 2.5.1.-, 2.5.1.48
   H2S + O-Succinyl-L-homoserine -> Succinate + Homocysteine  (cytosol)
   Genes: 1590_._467_._peg_._2215

6. S-Adenosyl-L-methionine:L-homocysteine S-methyltransferase, EC 2.1.1.10
   S-Adenosyl-L-methionine + Homocysteine -> S-Adenosyl-homocysteine + L-Methionine + H+  (cytosol)
   Genes: 1590_._467_._peg_._1098

7. S-Adenosyl-L-homocysteine hydrolase, EC 3.3.1.1
   H2O + S-Adenosyl-homocysteine <-> Homocysteine + Adenosine  (cytosol)
   Genes: 1590_._467_._peg_._1372

8. 5-Methyltetrahydropteroyltri-L-glutamate:L-homocysteine S-methyltransferase, EC 2.1.1.14
   Homocysteine + 5-Methyltetrahydropteroyltri-L-glutamate <-> L-Methionine + Tetrahydropteroyltri-L-glutamate  (cytosol)
   Genes: 1590_._467_._peg_._1152 or 1590_._467_._peg_._1544

9. ATP:L-methionine S-adenosyltransferase, EC 2.5.1.6
   H2O + ATP + L-Methionine -> Phosphate + PPi + S-Adenosyl-L-methionine + H+  (cytosol)
   Genes: 1590_._467_._peg_._1101

10. 2-keto-4-methylthiobutyrate transamination, EC 2.6.1.5, 2.6.1.57
   L-Glutamate + 4-methylthio 2-oxobutyrate <-> 2-Oxoglutarate + L-Methionine  (cytosol)
   Genes: 1590_._467_._peg_._301

11. O-acetyl-L-homoserine:hydrogen sulfide S-(3-amino-3-carboxypropyl)transferase, EC 2.5.1.49, 4.2.99.10
   H2S + O-Acetyl-L-homoserine -> Acetate + Homocysteine  (cytosol)
   Genes: 1590_._467_._peg_._2215

12. O-Acetyl-L-homoserine succinate-lyase (adding cysteine), EC 2.5.1.48
   L-Cysteine + O-Acetyl-L-homoserine <-> Acetate + H+ + Cystathionine  (cytosol)
   Genes: 1590_._467_._peg_._2292

13. Acetyl-CoA:L-homoserine O-acetyltransferase, EC 2.3.1.31
   Acetyl-CoA + L-Homoserine <-> CoA + O-Acetyl-L-homoserine  (cytosol)
   Genes: 1590_._467_._peg_._451

14. O-acetyl-L-homoserine acetate-lyase (L-homocysteine forming)
   H2S2O3 + O-Acetyl-L-homoserine + trdrd -> Acetate + H+ + Sulfite + Homocysteine + trdox  (cytosol)
   Genes: 1590_._467_._peg_._2215

15. 3-Mercaptolactate:NAD+ oxidoreductase, EC 1.1.1.27
   NAD + 3-Mercaptolactate <-> NADH + H+ + Mercaptopyruvate  (cytosol)
   Genes: 1590_._467_._peg_._1056 or 1590_._467_._peg_._2064 or 1590_._467_._peg_._310 or 1590_._467_._peg_._460 or 1590_._467_._peg_._917

16. Succinyl-CoA:L-homoserine O-succinyltransferase, EC 2.3.1.46
   Succinyl-CoA + L-Homoserine -> CoA + O-Succinyl-L-homoserine  (cytosol)
   Genes: 1590_._467_._peg_._2216

17. O-Succinyl-L-homoserine succinate-lyase (deaminating; 2-oxobutanoate-forming), EC 2.5.1.48, 4.3.1.-
   H2O + O-Succinyl-L-homoserine -> NH3 + Succinate + H+ + 2-Oxobutyrate  (cytosol)
   Genes: 1590_._467_._peg_._2292